AGORA 1.03 Propionibacterium avidum 44067: Folate metabolism
Organism: Propionibacterium avidum 44067
27 reactions and 20 genes.

- chorismate + L-glutamine → 4-amino-4-deoxychorismate + L-glutamate(1-) in the cytosol. 4-amino-4-deoxychorismate synthase (EC 2.6.1.85), encoded by 1170318.3.peg.1995 or 1170318.3.peg.233.
- 4-amino-4-deoxychorismate → 4-Aminobenzoate + proton + pyruvate in the cytosol. 4-aminobenzoate synthase (EC 4.1.3.38), encoded by 1170318.3.peg.1995 or 1170318.3.peg.233.
- 2-Amino-4-hydroxy-6-hydroxymethyl-7,8-dihydropteridine + 4-Aminobenzoate → Dihydropteroate + Water in the cytosol. dihydropteroate synthase, encoded by g.30858.CDS.1090.
- ATP + Dihydropteroate + L-glutamate(1-) → ADP + 7,8-Dihydrofolate + proton + hydrogenphosphate in the cytosol. dihydrofolate synthase (EC 6.3.2.12, 6.3.2.17), encoded by 1170318.3.peg.1391.
- 7,8-Dihydrofolate + Nicotinamide adenine dinucleotide phosphate ⇌ Folate + Nicotinamide adenine dinucleotide phosphate - reduced in the cytosol. dihydrofolate reductase, encoded by g.30858.CDS.848.
- 7,8-Dihydrofolate + proton + Nicotinamide adenine dinucleotide phosphate - reduced ⇌ Nicotinamide adenine dinucleotide phosphate + 5,6,7,8-Tetrahydrofolate in the cytosol. Dihydrofolate Reductase (EC 1.5.1.3), encoded by 1170318.3.peg.531.
- ATP + 4 L-glutamate(1-) + 5,6,7,8-Tetrahydrofolate → pentaglutamyl folate (THF) + ADP + 3 Water + proton + hydrogenphosphate in the cytosol. Folylpolyglutamate Synthetase, encoded by 1170318.3.peg.1391.
- ATP + L-glutamate(1-) + 5,6,7,8-Tetrahydrofolate → ADP + proton + hydrogenphosphate + Tetrahydrofolyl-[Glu](2) in the cytosol. TetrahydrofolateL-glutamate gamma-ligase (ADP-forming) (EC 6.3.2.17), encoded by g.30858.CDS.1732 and g.30858.CDS.1732.
- ATP + Formate + 5,6,7,8-Tetrahydrofolate → 10-Formyltetrahydrofolate + ADP + hydrogenphosphate in the cytosol. Formate-Tetrahydrofolate Ligase, encoded by g.30858.CDS.2111.
- 10-Formyltetrahydrofolate + ATP + 4 L-glutamate(1-) → 10-formyltetrahydrofolate-[Glu](5) + ADP + 3 Water + proton + hydrogenphosphate in the cytosol. Folylpolyglutamate Synthetase (10Fthf), encoded by g.30858.CDS.1732 and g.30858.CDS.1732.
- 10-Formyltetrahydrofolate + Water → Formate + proton + 5,6,7,8-Tetrahydrofolate in the cytosol. formyltetrahydrofolate deformylase (EC 3.5.1.10), encoded by g.30858.CDS.588.
- 5-Formiminotetrahydrofolate + L-glutamate(1-) ⇌ N-Formimidoyl-L-glutamate + proton + 5,6,7,8-Tetrahydrofolate in the cytosol. Glutamate formiminotransferase (EC 2.1.2.5) @ Glutamate formyltransferase, encoded by g.30858.CDS.1151.
- Glycine + Nicotinamide adenine dinucleotide + 5,6,7,8-Tetrahydrofolate → carbon dioxide + 5,10-Methylenetetrahydrofolate + Nicotinamide adenine dinucleotide - reduced + Ammonium in the cytosol. Glycine Cleavage System (EC 1.4.4.2, 1.8.1.4, 2.1.2.10), encoded by g.30858.CDS.740.
- 5,10-Methylenetetrahydrofolate + Nicotinamide adenine dinucleotide phosphate ⇌ 5,10-Methenyltetrahydrofolate + Nicotinamide adenine dinucleotide phosphate - reduced in the cytosol. Methylenetetrahydrofolate Dehydrogenase (NADP) (EC 1.5.1.5), encoded by g.30858.CDS.793 and g.30858.CDS.793.
- 5-formyltetrahydrofolate(2-) + proton ⇌ Water + 5,10-Methenyltetrahydrofolate in the cytosol. aminomethyltransferase, encoded by g.30858.CDS.740.
- Water + 5,10-Methenyltetrahydrofolate ⇌ 10-Formyltetrahydrofolate + proton in the cytosol. Methenyltetrahydrofolate Cyclohydrolase (EC 1.5.1.15, 3.5.4.9), encoded by g.30858.CDS.2111 or (g.30858.CDS.793 and g.30858.CDS.793).
- 4-Aminobenzoate + 6-hydroxymethyl-dihydropterin pyrophosphate → Dihydropteroate + Diphosphate in the cytosol. dihydropteroate synthase (EC 2.5.1.15), encoded by 1170318.3.peg.1881.
- 2-Amino-4-hydroxy-6-hydroxymethyl-7,8-dihydropteridine diphosphate + 4-Aminobenzoate → Dihydropteroate + Diphosphate in the cytosol. dihydropteroate synthase (EC 2.5.1.15), encoded by g.30858.CDS.1090.
- Dihydroneopterin → 2-Amino-4-hydroxy-6-hydroxymethyl-7,8-dihydropteridine + glycolaldehyde in the cytosol. dihydroneopterin aldolase, encoded by g.30858.CDS.1797.
- 2-Amino-4-hydroxy-6-hydroxymethyl-7,8-dihydropteridine + ATP → 2-Amino-4-hydroxy-6-hydroxymethyl-7,8-dihydropteridine diphosphate + AMP + proton in the cytosol. 2-amino-4-hydroxy-6-hydroxymethyldihydropteridine diphosphokinase, encoded by g.30858.CDS.1354.
- Dihydroneopterin → 6-hydroxymethyl dihydropterin + glycolaldehyde in the cytosol. dihydroneopterin aldolase, encoded by 1170318.3.peg.1880.
- 6-hydroxymethyl dihydropterin + ATP → 6-hydroxymethyl-dihydropterin pyrophosphate + AMP + proton in the cytosol. 6-hydroxymethyl-dihydropterin pyrophosphokinase (EC 2.7.6.3), encoded by 1170318.3.peg.1879.
- 5-formyltetrahydrofolate(2-) + ATP → ADP + 5,10-Methenyltetrahydrofolate + hydrogenphosphate in the cytosol. 5-Formethyltetrahydrofolate Cyclo-Ligase (EC 6.3.3.2), encoded by g.30858.CDS.1998 or g.30858.CDS.2277.
- GTP + Water → Formamidopyrimidine nucleoside triphosphate in the cytosol. GTP 7, 8-8, 9-Dihydrolase (EC 3.5.4.16), encoded by g.30858.CDS.1983.
- Formamidopyrimidine nucleoside triphosphate + Water → 2,5-Diaminopyrimidine nucleoside triphosphate + Formate + proton in the cytosol. Formamidopyrimidine Nucleoside Triphosphate 7, 8-8, 9-Dihydrolase (EC 3.5.4.16), encoded by g.30858.CDS.1983.
- 2,5-Diaminopyrimidine nucleoside triphosphate → 2,5-Diamino-6-(5-triphosphoryl-3,4-trihydroxy-2-oxopentyl)- amino-4-oxopyrimidine in the cytosol. GTP 7, 8-8, 9-Dihydrolase (EC 3.5.4.16), encoded by g.30858.CDS.1983.
- 7,8-dihydroneopterin 3-triphosphate(4-) + Water → 2,5-Diamino-6-(5-triphosphoryl-3,4-trihydroxy-2-oxopentyl)- amino-4-oxopyrimidine in the cytosol. 2-Amino-4-Hydroxy-6- (Erythro-1, 2, 3-Trihydroxypropyl) Dihydropteridine Triphosphate 7, 8-8, 9-Dihydrolase (EC 3.5.4.16), encoded by g.30858.CDS.1983.

Genes: 1170318.3.peg.1995, 1170318.3.peg.233, g.30858.CDS.848, 1170318.3.peg.531, 1170318.3.peg.1391, g.30858.CDS.1797, 1170318.3.peg.1880, g.30858.CDS.1090, 1170318.3.peg.1881, g.30858.CDS.740, g.30858.CDS.1732, g.30858.CDS.1998, g.30858.CDS.2277, g.30858.CDS.588, g.30858.CDS.2111, g.30858.CDS.1151, g.30858.CDS.1354, 1170318.3.peg.1879, g.30858.CDS.793, g.30858.CDS.1983